SRR9275259.asm1 (Gibbons-Lab/2021_microbiome_course_data): Citric Acid Cycle
Organism: an organism or community that the file does not name
13 reactions and 17 genes.
The model file names no subsystems; reactions are grouped by the subsystem or pathway that their identifiers have in BiGG, VMH, KEGG or MetaCyc, so a group may be only a fragment of its pathway.

1. FRD, EC 1.3.5.1
   FADH2 + Fumarate → FAD + Succinate  (cytosol)
   Genes: k141_947_30 or (k141_947_30 and k141_947_34)

2. Succinyl-CoA synthetase (ADP-forming) (SUCOAS), EC 6.2.1.5
   ATP + CoA + Succinate ⇌ ADP + Phosphate + Succinyl-CoA  (cytosol)
   Genes: k141_1612_11 and k141_1612_12

3. Fumarate reductase (FRD2)
   Fumarate + Menaquinol 8 → Menaquinone 8 + Succinate  (cytosol)
   Genes: k141_947_30 or (k141_1464_215 and k141_947_30) or (k141_947_30 and k141_947_34)

4. Fumarate reductase (FRD3), EC 1.3.99.1
   2-Demethylmenaquinol 8 + Fumarate → 2-Demethylmenaquinone 8 + Succinate  (cytosol)
   Genes: k141_947_30 or (k141_1464_215 and k141_947_30) or (k141_947_30 and k141_947_34)

5. Fumarase (FUM), EC 4.2.1.2
   Fumarate + H2O ⇌ L-Malate  (cytosol)
   Genes: k141_254_2 or k141_97_11

6. Malate dehydrogenase (MDH), EC 1.1.1.299, 1.1.1.37
   L-Malate + NAD+ ⇌ H+ + NADH + Oxaloacetate  (cytosol)
   Genes: k141_1464_155 or k141_1643_107

7. Citrate synthase (CS), EC 2.3.3.1, 2.3.3.16, 2.3.3.3
   Acetyl-CoA + H2O + Oxaloacetate → Citrate + CoA + H+  (cytosol)
   Genes: k141_1527_28

8. Aconitate hydratase (ACONT), EC 4.2.1.3
   Citrate ⇌ Isocitrate  (cytosol)
   Genes: k141_1464_235 or k141_598_26 or (k141_598_25 and k141_598_26)

9. Aconitase (half-reaction B, Isocitrate hydro-lyase) (ACONTb), EC 4.2.1.3
   Cis-Aconitate + H2O ⇌ Isocitrate  (cytosol)
   Genes: k141_1464_235 or k141_598_26

10. Isocitrate dehydrogenase (NADP) (ICDHyr), EC 1.1.1.42
   Isocitrate + NADP+ ⇌ 2-Oxoglutarate + CO2 + NADPH  (cytosol)
   Genes: k141_1464_15 or k141_1643_69

11. 2-Oxogluterate dehydrogenase (AKGDH), EC 1.2.1.52, 1.2.4.2, 1.8.1.4, 2.3.1.61
   2-Oxoglutarate + CoA + NAD+ → CO2 + NADH + Succinyl-CoA  (cytosol)
   Genes: k141_1464_310 or k141_183_127

12. Aconitase (half-reaction A, Citrate hydro-lyase) (ACONTa), EC 4.2.1.3
   Citrate ⇌ Cis-Aconitate + H2O  (cytosol)
   Genes: k141_1464_235 or k141_598_26

13. Succinate dehydrogenase (SUCD1), EC 1.3.5.1
   FADH2 + Fumarate → FAD + Succinate  (cytosol)
   Genes: k141_1464_215 or k141_947_30 or (k141_947_30 and k141_947_34)